Cardiolipin Biosynthesis CL(i-13:0/14:0/i-16:0/a-17:0) (SMP0231556, PW233299)

Organism: Homo sapiens
Category: Metabolite Pathway / Metabolic

Description:
Cardiolipin (CL) is an important component of the inner mitochondrial membrane where it constitutes about 20% of the total lipid composition. It is essential for the optimal function of numerous enzymes that are involved in mitochondrial energy metabolism (Wikipedia). Cardiolipin biosynthesis occurs mainly in the mitochondria, but there also exists an alternative synthesis route for CDP-diacylglycerol that takes place in the endoplasmic reticulum. This second route may supplement this pathway. All membrane-localized enzymes are coloured dark green in the image. First, dihydroxyacetone phosphate (or glycerone phosphate) from glycolysis is used by the cytosolic enzyme glycerol-3-phosphate dehydrogenase [NAD(+)] to synthesize sn-glycerol 3-phosphate. Second, the mitochondrial outer membrane enzyme glycerol-3-phosphate acyltransferase esterifies an acyl-group to the sn-1 position of sn-glycerol 3-phosphate to form 1-acyl-sn-glycerol 3-phosphate (lysophosphatidic acid or LPA). Third, the enzyme 1-acyl-sn-glycerol-3-phosphate acyltransferase converts LPA into phosphatidic acid (PA or 1,2-diacyl-sn-glycerol 3-phosphate) by esterifying an acyl-group to the sn-2 position of the glycerol backbone. PA is then transferred to the inner mitochondrial membrane to continue cardiolipin synthesis. Fourth, magnesium-dependent phosphatidate cytidylyltransferase catalyzes the conversion of PA into CDP-diacylglycerol. Fifth, CDP-diacylglycerol--glycerol-3-phosphate 3-phosphatidyltransferase synthesizes phosphatidylglycerophosphate (PGP). Sixth, phosphatidylglycerophosphatase and protein-tyrosine phosphatase dephosphorylates PGP to form phosphatidylglycerol (PG). Last, cardiolipin synthase catalyzes the synthesis of cardiolipin by transferring a phosphatidyl group from a second CDP-diacylglycerol to PG. It requires a divalent metal cation cofactor.

Reactions among these elements:
1. Dihydroxyacetone phosphate + NADH => Glycerol 3-phosphate + NAD; catalyst: Glycerol-3-phosphate dehydrogenase [NAD(+)], cytoplasmic (GPD1)
2. Isotridecanoyl-CoA + Glycerol 3-phosphate => Coenzyme A + LysoPA(i-13:0/0:0); catalyst: Glycerol-3-phosphate acyltransferase (GPAM)

Proteins:
Glycerol-3-phosphate dehydrogenase [NAD(+)], cytoplasmic (GPD1, P21695); 1-Acyl-sn-glycerol-3-phosphate acyltransferase epsilon (AGPAT5, Q9NUQ2); Phosphatidate cytidylyltransferase 2 (CDS2, O95674); CDP-diacylglycerol--glycerol-3-phosphate 3-phosphatidyltransferase, mitochondrial (PGS1, Q32NB8); Phosphatidylglycerophosphatase and protein-tyrosine phosphatase 1 (PTPMT1, Q8WUK0); Cardiolipin synthase (CRLS1, Q9UJA2); Glycerol-3-phosphate acyltransferase

Genes in the diagram:
GPAM

Metabolites:
CDP-DG(i-16:0/a-17:0); Coenzyme A; Cytidine monophosphate; Cytidine triphosphate; Dihydroxyacetone phosphate; Glycerol 3-phosphate; Hydrogen Ion; Isotridecanoyl-CoA; LysoPA(i-13:0/0:0); NAD; NADH; PG(16:0/16:0); Phosphate; Pyrophosphate; Tetradecanoyl-CoA ; Water

References:
PMID 16678169, PMID 21173190, PMID 22409430, PMID 16460752, PMID 24549054, PMID 7772607, PMID 14702039, PMID 17974005